A KEGG organism pathway
Organism: Actinobacillus suis H91-0380 (Prokaryotes > Bacteria > other Gammaproteobacteria > Actinobacillus)
Derived from the reference map by orthology, which does not show that the pathway is active here.

[Reaction sequence 1]
(1) Tetrahydrofolate <=> 5,10-Methylenetetrahydrofolate. 5,10-Methylenetetrahydrofolate + Glycine + H2O <=> Tetrahydrofolate + L-Serine (R00945, EC 2.1.2.1). Catalysed by glycine hydroxymethyltransferase: glyA (ASU2_01625).
(2) 5,10-Methylenetetrahydrofolate <=> 5,10-Methenyltetrahydrofolate. 5,10-Methylenetetrahydrofolate + NADP+ <=> 5,10-Methenyltetrahydrofolate + NADPH (R01220, EC 1.5.1.5). Catalysed by methylenetetrahydrofolate dehydrogenase (NADP+) / methenyltetrahydrofolate cyclohydrolase: ASU2_02175.
(3) 5,10-Methenyltetrahydrofolate <=> 10-Formyltetrahydrofolate. 5,10-Methenyltetrahydrofolate + H2O <=> 10-Formyltetrahydrofolate + H+ (R01655, EC 3.5.4.9). Catalysed by methylenetetrahydrofolate dehydrogenase (NADP+) / methenyltetrahydrofolate cyclohydrolase: ASU2_02175.
(4) 10-Formyltetrahydrofolate <=> Tetrahydrofolate. Tetrahydrofolate + Formate + ATP <=> ADP + Orthophosphate + 10-Formyltetrahydrofolate (R00943, EC 6.3.4.3). Catalysed by formate--tetrahydrofolate ligase: ASU2_03035.

[Further reactions]
L-Methionine => S-Adenosyl-L-methionine. Orthophosphate + Diphosphate + S-Adenosyl-L-methionine <=> ATP + L-Methionine + H2O (R00177, EC 2.5.1.6). Catalysed by S-adenosylmethionine synthetase: ASU2_05705.
5,10-Methylenetetrahydrofolate <=> Dihydrofolate. dUMP + 5,10-Methylenetetrahydrofolate <=> Dihydrofolate + dTMP (R02101, EC 2.1.1.45). Catalysed by thymidylate synthase: thyA (ASU2_06550).
Dihydrofolate <=> Tetrahydrofolate. Tetrahydrofolate + NAD+ <=> Dihydrofolate + NADH + H+ (R00936, EC 1.5.1.3). Catalysed by dihydrofolate reductase: ASU2_05225.
Dihydrofolate <=> Tetrahydrofolate. Tetrahydrofolate + NADP+ <=> Dihydrofolate + NADPH + H+ (R00939, EC 1.5.1.3). Catalysed by dihydrofolate reductase: ASU2_05225.
5,10-Methylenetetrahydrofolate => 5-Methyltetrahydrofolate. 5-Methyltetrahydrofolate + NAD+ <=> 5,10-Methylenetetrahydrofolate + NADH + H+ (R07168, EC 1.5.1.54). Catalysed by methylenetetrahydrofolate reductase (NADH): ASU2_04465.
Folinic acid => 5,10-Methenyltetrahydrofolate. ATP + Folinic acid + H+ <=> ADP + Orthophosphate + 5,10-Methenyltetrahydrofolate (R02301, EC 6.3.3.2). Catalysed by 5-formyltetrahydrofolate cyclo-ligase: ASU2_06580.
10-Formyltetrahydrofolate <=> Tetrahydrofolate. 10-Formyltetrahydrofolate + 1-(5'-Phosphoribosyl)-5-amino-4-imidazolecarboxamide <=> Tetrahydrofolate + 1-(5'-Phosphoribosyl)-5-formamido-4-imidazolecarboxamide (R04560, EC 2.1.2.3). Catalysed by phosphoribosylaminoimidazolecarboxamide formyltransferase / IMP cyclohydrolase: purH (ASU2_01865).
Folate => Tetrahydrofolate. Tetrahydrofolate + 2 NAD+ <=> Folate + 2 NADH + 2 H+ (R00937, EC 1.5.1.3). Catalysed by dihydrofolate reductase: ASU2_05225.
Folate => Tetrahydrofolate. Tetrahydrofolate + 2 NADP+ <=> Folate + 2 NADPH + 2 H+ (R00940, EC 1.5.1.3). Catalysed by dihydrofolate reductase: ASU2_05225.
Folate <=> Dihydrofolate. Dihydrofolate + NAD+ <=> Folate + NADH + H+ (R02235, EC 1.5.1.3). Catalysed by dihydrofolate reductase: ASU2_05225.
Folate <=> Dihydrofolate. Dihydrofolate + NADP+ <=> Folate + NADPH + H+ (R02236, EC 1.5.1.3). Catalysed by dihydrofolate reductase: ASU2_05225.

[Other genes on the map]
ASU2_03115: dihydrolipoamide dehydrogenase [K00382; EC 1.8.1.4]

Name of this pathway: One carbon pool by folate - Actinobacillus suis H91-0380
KEGG pathway asi00670
Class: Metabolism > Metabolism of cofactors and vitamins

[Modules complete in this genome]
Tetrahydrofolate biosynthesis, GTP => THF (M00126)
C1-unit interconversion, prokaryotes (M00140)
